# Ubiquinone and other terpenoid-quinone biosynthesis - Bacillus thuringiensis serovar kurstaki HD-1
KEGG pathway bthi00130
Organism: Bacillus thuringiensis serovar kurstaki HD-1 (Prokaryotes > Bacteria > Bacilli > Bacillus)
Derived from the reference map by orthology, which does not show that the pathway is active here.
Class: Metabolism > Metabolism of cofactors and vitamins

Menaquinone biosynthesis, chorismate (+ polyprenyl-PP) => menaquinol (module M00116, complete in this genome):
1) Chorismate <=> Isochorismate (R01717, EC 5.4.4.2). Catalysed by isochorismate synthase: BTK_12855; menaquinone-specific isochorismate synthase: BTK_25510.
2) Isochorismate => 2-Succinyl-5-enolpyruvyl-6-hydroxy-3-cyclohexene-1-carboxylate. Isochorismate + 2-Oxoglutarate <=> 2-Succinyl-5-enolpyruvyl-6-hydroxy-3-cyclohexene-1-carboxylate + CO2 (R08165, EC 2.2.1.9). Catalysed by 2-succinyl-5-enolpyruvyl-6-hydroxy-3-cyclohexene-1-carboxylate synthase: BTK_25505.
3) 2-Succinyl-5-enolpyruvyl-6-hydroxy-3-cyclohexene-1-carboxylate => (1R,6R)-6-Hydroxy-2-succinylcyclohexa-2,4-diene-1-carboxylate. 2-Succinyl-5-enolpyruvyl-6-hydroxy-3-cyclohexene-1-carboxylate <=> (1R,6R)-6-Hydroxy-2-succinylcyclohexa-2,4-diene-1-carboxylate + Pyruvate (R08166, EC 4.2.99.20). Catalysed by 2-succinyl-6-hydroxy-2,4-cyclohexadiene-1-carboxylate synthase: BTK_25500.
4) (1R,6R)-6-Hydroxy-2-succinylcyclohexa-2,4-diene-1-carboxylate => 2-Succinylbenzoate. 2-Succinylbenzoate + H2O <=> (1R,6R)-6-Hydroxy-2-succinylcyclohexa-2,4-diene-1-carboxylate (R04031, EC 4.2.1.113). Catalysed by o-succinylbenzoate synthase: BTK_25465.
5) 2-Succinylbenzoate => 2-Succinylbenzoyl-CoA. ATP + 2-Succinylbenzoate + CoA <=> AMP + Diphosphate + 2-Succinylbenzoyl-CoA (R04030, EC 6.2.1.26). Catalysed by o-succinylbenzoate---CoA ligase: BTK_25490.
6) 2-Succinylbenzoyl-CoA <=> 1,4-Dihydroxy-2-naphthoyl-CoA. 2-Succinylbenzoyl-CoA <=> 1,4-Dihydroxy-2-naphthoyl-CoA + H2O (R07263, EC 4.1.3.36). Catalysed by naphthoate synthase: BTK_25495.
7) 1,4-Dihydroxy-2-naphthoyl-CoA => 1,4-Dihydroxy-2-naphthoate. 1,4-Dihydroxy-2-naphthoyl-CoA + H2O <=> 1,4-Dihydroxy-2-naphthoate + CoA (R07262, EC 3.1.2.28). Catalysed by 1,4-dihydroxy-2-naphthoyl-CoA hydrolase: BTK_25710.
8) 1,4-Dihydroxy-2-naphthoate + all-trans-Polyprenyl diphosphate => Demethylmenaquinol. all-trans-Polyprenyl diphosphate + 1,4-Dihydroxy-2-naphthoate <=> Demethylmenaquinol + Diphosphate + CO2 (R10757, EC 2.5.1.74). Catalysed by 1,4-dihydroxy-2-naphthoate polyprenyltransferase: BTK_13935, BTK_25515.
9) Demethylmenaquinol => Menaquinol. Demethylmenaquinol + S-Adenosyl-L-methionine <=> Menaquinol + S-Adenosyl-L-homocysteine (R09736, EC 2.1.1.163). Catalysed by demethylmenaquinone methyltransferase / 2-methoxy-6-polyprenyl-1,4-benzoquinol methylase: ubiE (BTK_08855).

Further reactions:
  2-Methoxy-6-all-trans-polyprenyl-1,4-benzoquinol => 5-Methoxy-2-methyl-3-(all-trans-polyprenyl)benzene-1,4-diol. S-Adenosyl-L-methionine + 2-Methoxy-6-all-trans-polyprenyl-1,4-benzoquinol <=> S-Adenosyl-L-homocysteine + 5-Methoxy-2-methyl-3-(all-trans-polyprenyl)benzene-1,4-diol (R09737, EC 2.1.1.201). Catalysed by demethylmenaquinone methyltransferase / 2-methoxy-6-polyprenyl-1,4-benzoquinol methylase: ubiE.
  Phylloquinone => Phylloquinol. Phylloquinone + NADH + H+ <=> Phylloquinol + NAD+ (R03816, EC 1.6.5.2). Catalysed by NAD(P)H dehydrogenase (quinone): BTK_17540, BTK_26320.
  Menaquinone => Menaquinol. Menaquinone + H+ + NADH <=> Menaquinol + NAD+ (R02964, EC 1.6.5.2). Catalysed by NAD(P)H dehydrogenase (quinone): BTK_17540, BTK_26320.
  3-(4-Hydroxyphenyl)pyruvate => Homogentisate. 3-(4-Hydroxyphenyl)pyruvate + Oxygen <=> Homogentisate + CO2 (R02521, EC 1.13.11.27). Catalysed by 4-hydroxyphenylpyruvate dioxygenase: BTK_01190.
  2-Polyprenyl-6-methoxy-1,4-benzoquinone + S-Adenosyl-L-methionine <=> 2-Polyprenyl-3-methyl-6-methoxy-1,4-benzoquinone + S-Adenosyl-L-homocysteine (R08774). Catalysed by demethylmenaquinone methyltransferase / 2-methoxy-6-polyprenyl-1,4-benzoquinol methylase: ubiE.

Modules complete in this genome:
  Menaquinone biosynthesis, chorismate (+ polyprenyl-PP) => menaquinol (M00116)
